One subsystem of SRR9222392.asm1 (Gibbons-Lab/2021_microbiome_course_data), a genome-scale metabolic model of an organism or community that the file does not name: 183 reactions and 123 genes (part 2 of 2).
The model file names no subsystems; reactions are grouped by the subsystem or pathway that their identifiers have in BiGG, VMH, KEGG or MetaCyc, so a group may be only a fragment of its pathway.

- Nitrogen [periplasm] <-> Nitrogen [cytosol]. Nitrogen exchange, diffusion (periplasm), no gene assigned.
- H+ [periplasm] + Ammonium [cytosol] -> H+ [cytosol] + Ammonium [periplasm]. Ammonia transport out via proton antiport, encoded by k79_845_71.
- NMN [periplasm] -> NMN [cytosol]. NMN permease (periplasm), encoded by k79_884_2.
- ATP [cytosol] + H2O [cytosol] + Nitrate [periplasm] -> ADP [cytosol] + H+ [cytosol] + Nitrate [cytosol] + Phosphate [cytosol]. Nitrate transport via ABC system (periplasm) (EC 3.6.3.26), encoded by k79_403_118 or k79_568_8 or (k79_403_117 and k79_403_118) or (k79_403_118 and k79_568_8) or (k79_403_117 and k79_403_118 and k79_568_8).
- ATP [cytosol] + H2O [cytosol] + Ornithine [periplasm] -> ADP [cytosol] + H+ [cytosol] + Ornithine [cytosol] + Phosphate [cytosol]. Ornithine transport via ABC system (periplasm) (EC 3.6.3.21), encoded by k79_755_10 or k79_878_29 or (k79_755_10 and k79_80_5) or (k79_755_10 and k79_816_22) or (k79_352_57 and k79_755_10 and k79_816_20).
- ATP [cytosol] + H2O [cytosol] + 1,2-didodecanoyl-sn-glycerol 3-phosphate [cytosol] -> ADP [cytosol] + H+ [cytosol] + 1,2-didodecanoyl-sn-glycerol 3-phosphate [periplasm] + Phosphate [cytosol]. Phosphatidate transport via ABC system (n-C12:0, periplasm), encoded by k79_403_11.
- ATP [cytosol] + H2O [cytosol] + 1,2-ditetradecanoyl-sn-glycerol 3-phosphate [cytosol] -> ADP [cytosol] + H+ [cytosol] + 1,2-ditetradecanoyl-sn-glycerol 3-phosphate [periplasm] + Phosphate [cytosol]. Phosphatidate transport via ABC system (n-C14:0, periplasm), encoded by k79_403_11.
- ATP [cytosol] + H2O [cytosol] + 1,2-ditetradec-7-enoyl-sn-glycerol 3-phosphate [cytosol] -> ADP [cytosol] + H+ [cytosol] + 1,2-ditetradec-7-enoyl-sn-glycerol 3-phosphate [periplasm] + Phosphate [cytosol]. Phosphatidate transport via ABC system (n-C14:1, periplasm), encoded by k79_403_11.
- ATP [cytosol] + H2O [cytosol] + 1,2-dihexadecanoyl-sn-glycerol 3-phosphate [cytosol] -> ADP [cytosol] + H+ [cytosol] + 1,2-dihexadecanoyl-sn-glycerol 3-phosphate [periplasm] + Phosphate [cytosol]. Phosphatidate transport via ABC system (n-C16:0, periplasm), encoded by k79_403_11.
- ATP [cytosol] + H2O [cytosol] + 1,2-dihexadec-9-enoyl-sn-glycerol 3-phosphate [cytosol] -> ADP [cytosol] + H+ [cytosol] + 1,2-dihexadec-9-enoyl-sn-glycerol 3-phosphate [periplasm] + Phosphate [cytosol]. Phosphatidate transport via ABC system (n-C16:1, periplasm), encoded by k79_403_11.
- ATP [cytosol] + H2O [cytosol] + 1,2-dioctadecanoyl-sn-glycerol 3-phosphate [cytosol] -> ADP [cytosol] + H+ [cytosol] + 1,2-dioctadecanoyl-sn-glycerol 3-phosphate [periplasm] + Phosphate [cytosol]. Phosphatidate transport via ABC system (n-C18:0, periplasm), encoded by k79_403_11.
- ATP [cytosol] + H2O [cytosol] + 1,2-dioctadec-11-enoyl-sn-glycerol 3-phosphate [cytosol] -> ADP [cytosol] + H+ [cytosol] + 1,2-dioctadec-11-enoyl-sn-glycerol 3-phosphate [periplasm] + Phosphate [cytosol]. Phosphatidate transport via ABC system (n-C18:1, periplasm), encoded by k79_403_11.
- ATP [cytosol] + H2O [cytosol] + Phosphatidylethanolamine (didodecanoyl, n-C12:0) [cytosol] -> ADP [cytosol] + H+ [cytosol] + Phosphatidylethanolamine (didodecanoyl, n-C12:0) [periplasm] + Phosphate [cytosol]. Phosphatidylethanolamine transport via ABC system (n-C12:0, periplasm), encoded by k79_403_11.
- ATP [cytosol] + H2O [cytosol] + Phosphatidylethanolamine (ditetradec-7-enoyl, n-C14:1) [cytosol] -> ADP [cytosol] + H+ [cytosol] + Phosphatidylethanolamine (ditetradec-7-enoyl, n-C14:1) [periplasm] + Phosphate [cytosol]. Phosphatidylethanolamine transport via ABC system (n-C14:1, periplasm), encoded by k79_403_11.
- ATP [cytosol] + H2O [cytosol] + Phosphatidylethanolamine (dihexadec-9enoyl, n-C16:1) [cytosol] -> ADP [cytosol] + H+ [cytosol] + Phosphatidylethanolamine (dihexadec-9enoyl, n-C16:1) [periplasm] + Phosphate [cytosol]. Phosphatidylethanolamine transport via ABC system (n-C16:1, periplasm), encoded by k79_403_11.
- ATP [cytosol] + H2O [cytosol] + Phosphatidylglycerol (didodecanoyl, n-C12:0) [cytosol] -> ADP [cytosol] + H+ [cytosol] + Phosphatidylglycerol (didodecanoyl, n-C12:0) [periplasm] + Phosphate [cytosol]. Phosphatidylglycerol transport via ABC system (n-C12:0, periplasm), encoded by k79_403_11.
- ATP [cytosol] + H2O [cytosol] + Phosphatidylglycerol (ditetradecanoyl, n-C14:0) [cytosol] -> ADP [cytosol] + H+ [cytosol] + Phosphatidylglycerol (ditetradecanoyl, n-C14:0) [periplasm] + Phosphate [cytosol]. Phosphatidylglycerol transport via ABC system (n-C14:0, periplasm), encoded by k79_403_11.
- ATP [cytosol] + H2O [cytosol] + Phosphatidylglycerol (ditetradec-7-enoyl, n-C14:1) [cytosol] -> ADP [cytosol] + H+ [cytosol] + Phosphatidylglycerol (ditetradec-7-enoyl, n-C14:1) [periplasm] + Phosphate [cytosol]. Phosphatidylglycerol transport via ABC system (n-C14:1, periplasm), encoded by k79_403_11.
- ATP [cytosol] + H2O [cytosol] + Phosphatidylglycerol (dihexadecanoyl, n-C16:0) [cytosol] -> ADP [cytosol] + H+ [cytosol] + Phosphatidylglycerol (dihexadecanoyl, n-C16:0) [periplasm] + Phosphate [cytosol]. Phosphatidylglycerol transport via ABC system (n-C16:0, periplasm), encoded by k79_403_11.
- ATP [cytosol] + H2O [cytosol] + Phosphatidylglycerol (dihexadec-9-enoyl, n-C16:1) [cytosol] -> ADP [cytosol] + H+ [cytosol] + Phosphatidylglycerol (dihexadec-9-enoyl, n-C16:1) [periplasm] + Phosphate [cytosol]. Phosphatidylglycerol transport via ABC system (n-C16:1, periplasm), encoded by k79_403_11.
- ATP [cytosol] + H2O [cytosol] + Phosphatidylglycerol (dioctadecanoyl, n-C18:0) [cytosol] -> ADP [cytosol] + H+ [cytosol] + Phosphatidylglycerol (dioctadecanoyl, n-C18:0) [periplasm] + Phosphate [cytosol]. Phosphatidylglycerol transport via ABC system (n-C18:0, periplasm), encoded by k79_403_11.
- ATP [cytosol] + H2O [cytosol] + Phosphatidylglycerol (dioctadec-11-enoyl, n-C18:1) [cytosol] -> ADP [cytosol] + H+ [cytosol] + Phosphatidylglycerol (dioctadec-11-enoyl, n-C18:1) [periplasm] + Phosphate [cytosol]. Phosphatidylglycerol transport via ABC system (n-C18:1, periplasm), encoded by k79_403_11.
- ATP [cytosol] + H2O [cytosol] + Phosphatidylglycerophosphate (didodecanoyl, n-C12:0) [cytosol] -> ADP [cytosol] + H+ [cytosol] + Phosphatidylglycerophosphate (didodecanoyl, n-C12:0) [periplasm] + Phosphate [cytosol]. Phosphatidylglycerophosphate transport via ABC system (n-C12:0, periplasm), encoded by k79_403_11.
- ATP [cytosol] + H2O [cytosol] + Phosphatidylglycerophosphate (ditetradecanoyl, n-C14:0) [cytosol] -> ADP [cytosol] + H+ [cytosol] + Phosphatidylglycerophosphate (ditetradecanoyl, n-C14:0) [periplasm] + Phosphate [cytosol]. Phosphatidylglycerophosphate transport via ABC system (n-C14:0, periplasm), encoded by k79_403_11.
- ATP [cytosol] + H2O [cytosol] + Phosphatidylglycerophosphate (ditetradec-7-enoyl, n-C14:1) [cytosol] -> ADP [cytosol] + H+ [cytosol] + Phosphatidylglycerophosphate (ditetradec-7-enoyl, n-C14:1) [periplasm] + Phosphate [cytosol]. Phosphatidylglycerophosphate transport via ABC system (n-C14:1, periplasm), encoded by k79_403_11.
- ATP [cytosol] + H2O [cytosol] + Phosphatidylglycerophosphate (dihexadecanoyl, n-C16:0) [cytosol] -> ADP [cytosol] + H+ [cytosol] + Phosphatidylglycerophosphate (dihexadecanoyl, n-C16:0) [periplasm] + Phosphate [cytosol]. Phosphatidylglycerophosphate transport via ABC system (n-C16:0, periplasm), encoded by k79_403_11.
- ATP [cytosol] + H2O [cytosol] + Phosphatidylglycerophosphate (dihexadec-9-enoyl, n-C16:1) [cytosol] -> ADP [cytosol] + H+ [cytosol] + Phosphatidylglycerophosphate (dihexadec-9-enoyl, n-C16:1) [periplasm] + Phosphate [cytosol]. Phosphatidylglycerophosphate transport via ABC system (n-C16:1, periplasm), encoded by k79_403_11.
- ATP [cytosol] + H2O [cytosol] + Phosphatidylglycerophosphate (dioctadecanoyl, n-C18:0) [cytosol] -> ADP [cytosol] + H+ [cytosol] + Phosphatidylglycerophosphate (dioctadecanoyl, n-C18:0) [periplasm] + Phosphate [cytosol]. Phosphatidylglycerophosphate transport via ABC system (n-C18:0, periplasm), encoded by k79_403_11.
- ATP [cytosol] + H2O [cytosol] + Phosphatidylglycerophosphate (dioctadec-11-enoyl, n-C18:1) [cytosol] -> ADP [cytosol] + H+ [cytosol] + Phosphatidylglycerophosphate (dioctadec-11-enoyl, n-C18:1) [periplasm] + Phosphate [cytosol]. Phosphatidylglycerophosphate transport via ABC system (n-C18:1, periplasm), encoded by k79_403_11.
- 3 Sodium [periplasm] + Phosphate [periplasm] -> 3 Sodium [cytosol] + Phosphate [cytosol]. Phosphate transport in via three Na+ symporter (periplasm), encoded by k79_339_33.
- ATP [cytosol] + H2O [cytosol] + L-Prolinylglycine [periplasm] -> ADP [cytosol] + H+ [cytosol] + Phosphate [cytosol] + L-Prolinylglycine [cytosol]. L-Prolinylglycine (Pro-Gly) transport via ABC system (periplasm), encoded by (k79_719_17 and k79_719_18 and k79_719_19 and k79_719_20) or (k79_614_12 and k79_719_17 and k79_719_18 and k79_719_19 and k79_719_20) or (k79_719_17 and k79_719_18 and k79_719_19 and k79_719_20 and k79_719_21) or (k79_719_17 and k79_719_18 and k79_719_19 and k79_719_20 and k79_793_5).
- ATP [cytosol] + H2O [cytosol] + L-Proline [periplasm] -> ADP [cytosol] + H+ [cytosol] + Phosphate [cytosol] + L-Proline [cytosol]. L-proline transport via ABC system (periplasm), encoded by k79_568_8 or k79_868_69 or k79_884_31 or k79_884_44 or (k79_755_11 and k79_80_6).
- Pseudouridine [periplasm] -> Pseudouridine [cytosol]. Pseudouridine transport via permease, encoded by k79_611_98.
- ATP [cytosol] + H2O [cytosol] + Putrescine [periplasm] -> ADP [cytosol] + H+ [cytosol] + Phosphate [cytosol] + Putrescine [cytosol]. Putrescine transport via ABC system (periplasm) (EC 3.6.3.31), encoded by k79_343_7 or k79_343_9 or (k79_343_7 and k79_868_99) or (k79_343_7 and k79_343_8 and k79_343_9) or (k79_343_8 and k79_719_63 and k79_868_98) or (k79_343_10 and k79_343_7 and k79_343_8 and k79_343_9) or (k79_343_7 and k79_343_8 and k79_343_9 and k79_868_96).
- ATP [cytosol] + H2O [cytosol] + D-Ribose [periplasm] -> ADP [cytosol] + H+ [cytosol] + Phosphate [cytosol] + D-Ribose [cytosol]. D-ribose transport via ABC system (periplasm) (EC 3.6.3.17), encoded by k79_152_10 or k79_261_13.
- ATP [cytosol] + H2O [cytosol] + Salmochelin-S4 [cytosol] -> ADP [cytosol] + H+ [cytosol] + Phosphate [cytosol] + Salmochelin-S4 [periplasm]. Salmochelin S4 transport via ABC system periplasm, encoded by k79_403_11 or k79_697_16.
- ATP [cytosol] + H2O [cytosol] + Sulfite [periplasm] -> ADP [cytosol] + H+ [cytosol] + Phosphate [cytosol] + Sulfite [cytosol]. Sulfite transport via ABC system (periplasm), encoded by k79_719_63 or (k79_403_118 and k79_645_63).
- Phosphoenolpyruvate [cytosol] + Sucrose [periplasm] -> Pyruvate [cytosol] + Sucrose 6-phosphate [cytosol]. Sucrose transport via PEP:Pyr  (periplasm), encoded by k79_878_46 or (k79_719_71 and k79_719_73) or (k79_611_43 and k79_719_71 and k79_719_73).
- Phosphoenolpyruvate [cytosol] + D-Tagatose [periplasm] -> Pyruvate [cytosol] + D-Tagatose-1-phosphate [cytosol]. D Tagatose transport via PEPPyr PTS periplasm, encoded by k79_719_71 and k79_868_30.
- H+ [periplasm] + Thymidine [periplasm] -> H+ [cytosol] + Thymidine [cytosol]. Thymidine transport in via proton symport (periplasm), encoded by k79_611_98.
- ATP [cytosol] + H2O [cytosol] + L-Threonine [periplasm] -> ADP [cytosol] + H+ [cytosol] + Phosphate [cytosol] + L-Threonine [cytosol]. L-threonine transport via ABC system (periplasm), encoded by k79_343_67 or k79_697_21 or k79_868_69.
- 2 4 6 Trinitrotoluene [periplasm] -> 2 4 6 Trinitrotoluene [cytosol]. Trinitrotoluene transport via diffusion  periplasm to cytosol  irreversible, no gene assigned.
- Phosphoenolpyruvate [cytosol] + Trehalose [periplasm] -> Pyruvate [cytosol] + Alpha,alpha'-Trehalose 6-phosphate [cytosol]. Trehalose transport via PEP:Pyr PTS (periplasm) (EC 2.7.1.69), encoded by (k79_719_71 and k79_719_73) or (k79_719_73 and k79_868_58) or (k79_719_71 and k79_719_73 and k79_868_58).
- H+ [periplasm] + Urate [periplasm] -> H+ [cytosol] + Urate [cytosol]. Uric acid transporter, encoded by k79_845_45.
- H+ [periplasm] + Uracil [periplasm] -> H+ [cytosol] + Uracil [cytosol]. Uracil transport in via proton symport (periplasm), encoded by k79_403_84 or k79_845_45.
- Urea [periplasm] <-> Urea [cytosol]. Urea transport via facilitate diffusion (periplasm), no gene assigned.
- H+ [periplasm] + Uridine [periplasm] -> H+ [cytosol] + Uridine [cytosol]. Uridine transport in via proton symport (periplasm), no gene assigned.
- H+ [periplasm] + Xanthine [periplasm] -> H+ [cytosol] + Xanthine [cytosol]. Xanthine transport in via proton symport (periplasm), encoded by k79_403_84 or k79_845_45.
- Xanthine [periplasm] <-> Xanthine [cytosol]. Xanthine reversible transport (periplasm), no gene assigned.
- ATP [cytosol] + H2O [cytosol] + D-Xylose [periplasm] -> ADP [cytosol] + H+ [cytosol] + Phosphate [cytosol] + D-Xylose [cytosol]. D-xylose transport via ABC system (periplasm), encoded by k79_261_13.
- H+ [periplasm] + D-Xylose [periplasm] -> H+ [cytosol] + D-Xylose [cytosol]. D-xylose transport in via proton symport (periplasm), encoded by k79_862_50.
- Cadmium [cytosol] + H+ [periplasm] + Potassium [periplasm] -> Cadmium [periplasm] + H+ [cytosol] + Potassium [cytosol]. Cadmium (Cd+2) transport out via proton antiport (periplasm), encoded by k79_611_86.
- Potassium [cytosol] + Ammonium [periplasm] -> Potassium [periplasm] + Ammonium [cytosol]. Ammonium transport out via K+ antiport (periplasm), encoded by k79_697_26.
- Co2+ [cytosol] + H+ [periplasm] + Potassium [periplasm] -> Co2+ [periplasm] + H+ [cytosol] + Potassium [cytosol]. Cobalt transport out via proton antiporter (periplasm), encoded by k79_611_86.
- Fe2+ [cytosol] + H+ [periplasm] + Potassium [periplasm] -> Fe2+ [periplasm] + H+ [cytosol] + Potassium [cytosol]. Iron(II) transport out via antiport (periplasm), encoded by k79_611_86.
- Fe2+ [periplasm] + GTP [cytosol] + H2O [cytosol] -> Fe2+ [cytosol] + GDP [cytosol] + H+ [cytosol] + Phosphate [cytosol]. Iron (II) transport via ABC system (GTP) (periplasm), encoded by k79_240_14 or k79_255_1.
- H+ [periplasm] + Potassium [periplasm] + Nickel [cytosol] -> H+ [cytosol] + Potassium [cytosol] + Nickel [periplasm]. Nickel transport out via antiport (periplasm), encoded by k79_611_86.
- H+ [periplasm] + Potassium [periplasm] + Zinc [cytosol] -> H+ [cytosol] + Potassium [cytosol] + Zinc [periplasm]. Zinc transport out via antiport (periplasm), encoded by k79_611_86.
- ATP [cytosol] + D-Carnitine [periplasm] + H2O [cytosol] -> ADP [cytosol] + D-Carnitine [cytosol] + H+ [cytosol] + Phosphate [cytosol]. D-carnitine transport via ABC system (periplasm), encoded by k79_868_69 or k79_884_44.
- D-Carnitine [cytosol] + L-Carnitine [periplasm] -> D-Carnitine [periplasm] + L-Carnitine [cytosol]. L-carnitine/D-carnitine antiporter (periplasm), no gene assigned.
- ATP [cytosol] + Chromate [periplasm] + H2O [cytosol] -> ADP [cytosol] + Chromate [cytosol] + H+ [cytosol] + Phosphate [cytosol]. Chromate transport via ABC system (periplasm), encoded by k79_719_63 or (k79_403_118 and k79_645_63).
- Chromate [cytosol] + H+ [periplasm] -> Chromate [periplasm] + H+ [cytosol]. Chromate transport out via proton antiport (cytoplasm to periplasm), encoded by k79_695_30.
- ATP [cytosol] + L-Cysteine [cytosol] + H2O [cytosol] -> ADP [cytosol] + L-Cysteine [periplasm] + H+ [cytosol] + Phosphate [cytosol]. L-cysteine export via ABC system (cytoplasm to periplasm) (EC 3.6.3.21), encoded by (k79_352_28 and k79_645_13) or (k79_403_10 and k79_645_13) or (k79_645_13 and k79_697_15).
- ATP [cytosol] + L-Cysteine [periplasm] + H2O [cytosol] -> ADP [cytosol] + L-Cysteine [cytosol] + H+ [cytosol] + Phosphate [cytosol]. L-cysteine uptake via ABC system (periplasm) (EC 3.6.3.21), encoded by (k79_352_56 and k79_352_57 and k79_816_20) or (k79_352_57 and k79_80_6 and k79_816_20).
- Formate [periplasm] + H+ [periplasm] -> Formate [cytosol] + H+ [cytosol]. Formate transport via proton symport (uptake only, periplasm), encoded by k79_736_23.
- Formate [cytosol] -> Formate [periplasm]. Formate transport via diffusion (cytoplasm to periplasm), encoded by k79_736_23.
- ATP [cytosol] + Glycine betaine [periplasm] + H2O [cytosol] -> ADP [cytosol] + Glycine betaine [cytosol] + H+ [cytosol] + Phosphate [cytosol]. Glycine betaine transport via ABC system (periplasm), encoded by k79_174_5 or k79_568_8 or k79_611_95 or k79_884_44 or (k79_398_12 and k79_845_90).
- Glycine betaine [cytosol] + H+ [periplasm] -> Glycine betaine [periplasm] + H+ [cytosol]. Glycine betaine transport via proton antiport (periplasm), no gene assigned.
- Glycine [periplasm] + Sodium [periplasm] -> Glycine [cytosol] + Sodium [cytosol]. Glycine transport in via sodium symport (periplasm), encoded by k79_298_6.
- Glycine [cytosol] <-> Glycine [periplasm]. Glycine transport via facillitated diffusion, no gene assigned.
- ATP [cytosol] + Reduced glutathione [cytosol] + H2O [cytosol] -> ADP [cytosol] + Reduced glutathione [periplasm] + H+ [cytosol] + Phosphate [cytosol]. Glutathione export via ABC system (cytoplasm to periplasm), encoded by k79_403_11 or (k79_352_28 and k79_645_13) or (k79_403_10 and k79_645_13) or (k79_645_13 and k79_697_15).
- ATP [cytosol] + Reduced glutathione [periplasm] + H2O [cytosol] -> ADP [cytosol] + Reduced glutathione [cytosol] + H+ [cytosol] + Phosphate [cytosol]. Reduced glutathione via ABC system (periplasm), encoded by (k79_298_77 and k79_719_20 and k79_719_21 and k79_793_7) or (k79_614_12 and k79_719_20 and k79_793_7 and k79_793_9) or (k79_719_20 and k79_719_21 and k79_793_7 and k79_793_9).
- ATP [cytosol] + H2O [cytosol] + L-Isoleucine [periplasm] -> ADP [cytosol] + H+ [cytosol] + L-Isoleucine [cytosol] + Phosphate [cytosol]. L-isoleucine transport via ABC system (periplasm), encoded by k79_343_67 or k79_697_21 or k79_699_42 or k79_868_69 or (k79_755_11 and k79_80_6).
- H+ [periplasm] + L-Isoleucine [cytosol] -> H+ [cytosol] + L-Isoleucine [periplasm]. L-isoleucine transport out via proton antiport (periplasm), encoded by k79_645_9.
- H+ [periplasm] + L-Isoleucine [periplasm] -> H+ [cytosol] + L-Isoleucine [cytosol]. L-isoleucine reversible transport via proton symport (periplasm), encoded by k79_611_126.
- ATP [cytosol] + H2O [cytosol] + L-Leucine [periplasm] -> ADP [cytosol] + H+ [cytosol] + L-Leucine [cytosol] + Phosphate [cytosol]. L-leucine transport via ABC system (periplasm), encoded by k79_343_67 or k79_697_21 or k79_699_42 or k79_868_69 or k79_884_31 or (k79_755_11 and k79_80_6).
- H+ [periplasm] + L-Leucine [cytosol] -> H+ [cytosol] + L-Leucine [periplasm]. L-leucine transport out via proton antiport (periplasm), encoded by k79_645_9.
- H+ [periplasm] + L-Leucine [periplasm] -> H+ [cytosol] + L-Leucine [cytosol]. L-leucine reversible transport via proton symport (periplasm), encoded by k79_611_126.
- ATP [cytosol] + H2O [cytosol] + L-Methionine [periplasm] -> ADP [cytosol] + H+ [cytosol] + L-Methionine [cytosol] + Phosphate [cytosol]. L-methionine transport via ABC system (periplasm), encoded by (k79_755_11 and k79_80_6) or (k79_878_29 and k79_878_30) or (k79_878_29 and k79_878_30 and k79_878_31) or (k79_878_29 and k79_878_30 and k79_878_70) or (k79_878_29 and k79_878_31 and k79_878_71) or (k79_878_29 and k79_878_70 and k79_878_71) or (k79_878_30 and k79_878_31 and k79_878_72) or (k79_878_30 and k79_878_70 and k79_884_44) or (k79_884_42 and k79_884_43 and k79_884_44).
- H+ [periplasm] + L-Methionine [cytosol] -> H+ [cytosol] + L-Methionine [periplasm]. L-methionine tranport out via proton antiport (periplasm), encoded by k79_645_9.
- Manganese [cytosol] -> Manganese [periplasm]. Manganese transport in via permease (no H+), encoded by k79_403_62.
- H+ [periplasm] + Manganese [periplasm] -> H+ [cytosol] + Manganese [cytosol]. Manganese (Mn+2) transport in via proton symport (periplasm), encoded by k79_868_46.
- ATP [cytosol] + H2O [cytosol] + Protoheme [periplasm] -> ADP [cytosol] + H+ [cytosol] + Protoheme [cytosol] + Phosphate [cytosol]. Protoheme transport via ABC system  periplasm to cytosol, encoded by k79_699_114.
- ATP [cytosol] + H2O [cytosol] + Protoheme [cytosol] -> ADP [cytosol] + H+ [cytosol] + Protoheme [periplasm] + Phosphate [cytosol]. Protoheme transport via ABC system (periplasm) (EC 3.6.3.41), no gene assigned.
- ATP [cytosol] + H2O [cytosol] + Spermidine [periplasm] -> ADP [cytosol] + H+ [cytosol] + Phosphate [cytosol] + Spermidine [cytosol]. Spermidine transport via ABC system (periplasm) (EC 3.6.3.31), encoded by k79_343_9 or (k79_343_7 and k79_868_99) or (k79_343_8 and k79_719_63 and k79_868_98) or (k79_343_10 and k79_343_7 and k79_343_8 and k79_343_9).
- H+ [periplasm] + Spermidine [cytosol] -> H+ [cytosol] + Spermidine [periplasm]. Spermidine transport out via proton antiport (periplasm), no gene assigned.
- ATP [cytosol] + H2O [cytosol] + L-Valine [periplasm] -> ADP [cytosol] + H+ [cytosol] + Phosphate [cytosol] + L-Valine [cytosol]. L-valine transport via ABC system (periplasm), encoded by k79_343_67 or k79_697_21 or k79_699_42 or k79_868_69 or (k79_755_11 and k79_80_6).
- H+ [periplasm] + L-Valine [cytosol] -> H+ [cytosol] + L-Valine [periplasm]. L-valine transport out via proton antiport (periplasm), encoded by k79_645_9.
- H+ [periplasm] + L-Valine [periplasm] -> H+ [cytosol] + L-Valine [cytosol]. L-valine reversible transport via proton symport (periplasm), encoded by k79_611_126.

Subsystem: Transport, Inner Membrane